# Cardiolipin Biosynthesis CL(i-12:0/a-15:0/i-12:0/i-22:0) (SMP0049891, PW050799)

Organism: Homo sapiens
Category: Disease

## Summary
Cardiolipin (CL) is an important component of the inner mitochondrial membrane where it constitutes about 20% of the total lipid composition. It is essential for the optimal function of numerous enzymes that are involved in mitochondrial energy metabolism. (Wikipedia) Cardiolipin biosynthesis occurs mainly in the mitochondria, but there also exists an alternative synthesis route for CDP-diacylglycerol that takes place in the endoplasmic reticulum. This second route may supplement this pathway. All membrane-localized enzymes are coloured dark green in the image. First, dihydroxyacetone phosphate (or glycerone phosphate) from glycolysis is used by the cytosolic enzyme glycerol-3-phosphate dehydrogenase [NAD(+)] to synthesize sn-glycerol 3-phosphate. Second, the mitochondrial outer membrane enzyme glycerol-3-phosphate acyltransferase esterifies an acyl-group to the sn-1 position of sn-glycerol 3-phosphate to form 1-acyl-sn-glycerol 3-phosphate (lysophosphatidic acid or LPA). Third, the enzyme 1-acyl-sn-glycerol-3-phosphate acyltransferase converts LPA into phosphatidic acid (PA or 1,2-diacyl-sn-glycerol 3-phosphate) by esterifying an acyl-group to the sn-2 position of the glycerol backbone. PA is then transferred to the inner mitochondrial membrane to continue cardiolipin synthesis. Fourth, magnesium-dependent phosphatidate cytidylyltransferase catalyzes the conversion of PA into CDP-diacylglycerol. Fifth, CDP-diacylglycerol--glycerol-3-phosphate 3-phosphatidyltransferase synthesizes phosphatidylglycerophosphate (PGP). Sixth, phosphatidylglycerophosphatase and protein-tyrosine phosphatase dephosphorylates PGP to form phosphatidylglycerol (PG). Last, cardiolipin synthase catalyzes the synthesis of cardiolipin by transferring a phosphatidyl group from a second CDP-diacylglycerol to PG. It requires a divalent metal cation cofactor. Newly synthesized cardiolipins undergo remodeling, a process carried out by the enzyme tafazzin. A mutated tafazzin gene disrupts this post-synthetic remodeling and causes Barth syndrome (BTHS), an X-linked human disease (PMID: 16973164). BTHS patients seem to lack acyl specificity and consequently, many potential cardiolipin species can exist (PMID: 16226238).

## Reactions and transport
1. NADH + Dihydroxyacetone phosphate + Hydrogen Ion => NAD + Glycerol 3-phosphate; enzyme: Glycerol-3-phosphate dehydrogenase [NAD(+)], cytoplasmic (GPD1)
2. Isododecanoyl-CoA + Glycerol 3-phosphate => Coenzyme A + LPA(i-12:0/0:0); enzyme: Glycerol-3-phosphate acyltransferase 1, mitochondrial (GPAM)
3. LPA(i-12:0/0:0) + Anteisopentadecanoyl-CoA => Coenzyme A + PA(i-12:0/a-15:0); enzyme: 1-acyl-sn-glycerol-3-phosphate acyltransferase epsilon (AGPAT5)
4. Cytidine triphosphate + PA(i-12:0/a-15:0) => CDP-DG(i-12:0/a-15:0) + Pyrophosphate; enzyme: Phosphatidate cytidylyltransferase 2 (CDS2); EC 2.7.7.41
5. CDP-DG(i-12:0/a-15:0) + Glycerol 3-phosphate => Cytidine monophosphate + PGP(i-12:0/a-15:0); enzyme: CDP-diacylglycerol--glycerol-3-phosphate 3-phosphatidyltransferase, mitochondrial (PGS1); EC 2.7.8.5
6. Water + PGP(i-12:0/a-15:0) => PG(i-12:0/a-15:0) + Phosphate; enzyme: Phosphatidylglycerophosphatase and protein-tyrosine phosphatase 1 (PTPMT1)
7. CDP-DG(i-12:0/i-22:0) + PG(i-12:0/a-15:0) => Cytidine monophosphate + CL(i-12:0/a-15:0/i-12:0/i-22:0); enzyme: Cardiolipin synthase (CRLS1)

## Linked pathways
Glycolysis via Dihydroxyacetone phosphate

## Proteins
Phosphatidate cytidylyltransferase 2 (CDS2, O95674); Cardiolipin synthase (CRLS1, Q9UJA2); CDP-diacylglycerol--glycerol-3-phosphate 3-phosphatidyltransferase, mitochondrial (PGS1, Q32NB8); Glycerol-3-phosphate acyltransferase 1, mitochondrial (GPAM, Q9HCL2); Glycerol-3-phosphate dehydrogenase [NAD(+)], cytoplasmic (GPD1, P21695); Phosphatidylglycerophosphatase and protein-tyrosine phosphatase 1 (PTPMT1, Q8WUK0); 1-acyl-sn-glycerol-3-phosphate acyltransferase epsilon (AGPAT5, Q9NUQ2)

## Metabolites
Anteisopentadecanoyl-CoA; CDP-DG(i-12:0/a-15:0); CDP-DG(i-12:0/i-22:0); CL(i-12:0/a-15:0/i-12:0/i-22:0); Coenzyme A; Cytidine monophosphate; Cytidine triphosphate; Dihydroxyacetone phosphate; Glycerol 3-phosphate; Hydrogen Ion; Isododecanoyl-CoA; LPA(i-12:0/0:0); NAD; NADH; PA(i-12:0/a-15:0); PG(i-12:0/a-15:0); PGP(i-12:0/a-15:0); Phosphate; Pyrophosphate; Water

## References
PMID 16678169, PMID 21173190, PMID 22409430, PMID 18238778, PMID 16460752, PMID 24549054, PMID 7772607, PMID 14702039, PMID 17974005